One subsystem of Path2Models BMID000000141160, a genome-scale metabolic model of Campylobacter hominis (strain ATCC BAA-381 / LMG 19568 / NCTC 13146 / CH001A): 19 reactions and 18 genes.
The model assigns no subsystems; reactions are grouped by the KEGG pathway of their KEGG reaction, so a group may be only a fragment of its pathway. Arrows are two-way because the pipeline did not curate directions.

1. L-Glutamate:ammonia ligase (ADP-forming), EC 6.3.1.2
   H(+) + L-glutamine zwitterion + ADP + phosphate <-> NH4(+) + ATP + L-glutamate  (intracellular)
   Genes: CHAB381_1710 or MetaCyc_GHCX_1715_MONOMER

2. L-Glutamate:NADP+ oxidoreductase (deaminating), EC 1.4.1.13, 1.4.1.2, 1.4.1.3, 1.4.1.4
   H2O + NADP(+) + L-glutamate <-> H(+) + NH4(+) + 2-oxoglutarate + NADPH  (intracellular)
   Genes: CHAB381_0345 or CHAB381_0928 or MetaCyc_GHCX_347_MONOMER

3. L-glutamate:NAD+ oxidoreductase (deaminating), EC 1.4.1.2, 1.4.1.3, 1.4.1.4
   H2O + NAD(+) + L-glutamate <-> H(+) + NADH(2-) + NH4(+) + 2-oxoglutarate  (intracellular)
   Genes: CHAB381_0345 or CHAB381_0928

4. L-glutamate:NAD+ oxidoreductase (transaminating), EC 1.4.1.14
   H(+) + NADH(2-) + 2-oxoglutarate + L-glutamine zwitterion <-> NAD(+) + 2 L-glutamate  (intracellular)
   Genes: CHAB381_0345 or CHAB381_0928

5. L-Glutamate:NADP+ oxidoreductase (transaminating), EC 1.4.1.13
   H(+) + 2-oxoglutarate + L-glutamine zwitterion + NADPH <-> NADP(+) + 2 L-glutamate  (intracellular)
   Genes: CHAB381_0345 or CHAB381_0928

6. nitrite:NADP+ oxidoreductase, EC 1.7.1.1, 1.7.1.2, 1.7.1.3
   H(+) + nitrate + NADPH <-> nitrite + H2O + NADP(+)  (intracellular)
   Genes: CHAB381_1716 or CHAB381_1719

7. Nitrite reductase (NAD(P)H), EC 1.7.1.4
   5 H(+) + nitrite + 3 NADPH <-> NH4(+) + 2 H2O + 3 NADP(+)  (intracellular)
   Genes: CHAB381_0129 or CHAB381_0130

8. ammonia:NAD+ oxidoreductase, EC 1.7.1.10, 1.7.99.1
   2 H(+) + NADH(2-) + hydroxylamine <-> NH4(+) + H2O + NAD(+)  (intracellular)
   Genes: CHAB381_1377 or MetaCyc_GHCX_1381_MONOMER

9. nitrite:NAD+ oxidoreductase, EC 1.17.3.2, 1.7.1.1, 1.7.1.2
   H(+) + NADH(2-) + nitrate <-> nitrite + H2O + NAD(+)  (intracellular)
   Genes: CHAB381_1716 or CHAB381_1719

10. NIRBD-RXN.c, EC 1.6.6.-, 1.7.1.4
   5 H(+) + 3 NADH(2-) + nitrite <-> NH4(+) + 2 H2O + 3 NAD(+)  (intracellular)
   Genes: CHAB381_0129 or CHAB381_0130

11. ammonia:ferricytochrome-c oxidoreductase, EC 1.7.2.2
   6 H(+) + nitrite + 6 ferrocytochrome c <-> NH4(+) + 2 H2O + 6 ferricytochrome c  (intracellular)
   Genes: CHAB381_0129 or CHAB381_0130

12. Nitrile aminohydrolase, EC 3.5.5.1, 3.5.5.2, 3.5.5.5, 3.5.5.7
   2 H2O + a nitrile <-> NH4(+) + fatty acid anion  (intracellular)
   Genes: CHAB381_0911

13. Reduced flavodoxin:dinitrogen oxidoreductase (ATP-hydrolysing), EC 1.19.6.1
   H2O + ATP + 6 a reduced flavodoxin + dinitrogen <-> 2 NH4(+) + 6 an oxidized flavodoxin + ADP + phosphate  (intracellular)
   Genes: CHAB381_0750 or CHAB381_1269

14. reduced ferredoxin:dinitrogen oxidoreductase (ATP-hydrolysing), EC 1.18.6.1
   8 H(+) + 8 reduced ferredoxin + 16 H2O + 16 ATP + dinitrogen <-> 2 NH4(+) + 8 oxidized ferredoxin + 16 ADP + 16 phosphate + H2  (intracellular)
   Genes: CHAB381_0750 or CHAB381_1269

15. nitrite:ferredoxin oxidoreductase, EC 1.7.7.2
   nitrite + 2 oxidized ferredoxin + H2O <-> 2 reduced ferredoxin + nitrate  (intracellular)
   Genes: CHAB381_1716 or CHAB381_1719

16. Ammonia:ferredoxin oxidoreductase, EC 1.7.7.1
   7 H(+) + nitrite + 6 reduced ferredoxin <-> NH4(+) + 6 oxidized ferredoxin + 2 H2O  (intracellular)
   Genes: CHAB381_0129 or CHAB381_0130

17. nitrite:acceptor oxidoreductase, EC 1.7.99.4
   nitrite + H2O + an oxidized electron acceptor <-> nitrate + AH2  (intracellular)
   Genes: CHAB381_1716 or CHAB381_1719 or MetaCyc_GHCX_1721_MONOMER

18. ethylnitronate:oxygen 2-oxidoreductase (nitrite-forming), EC 1.13.12.16
   H(+) + nitrite + H2O + flavin mononucleotide + acetaldehyde <-> FMNH2 + nitroethane + dioxygen  (intracellular)
   Genes: CHAB381_1279

19. carbonate hydro-lyase (carbon-dioxide-forming), EC 1.6.5.4, 4.2.1.1
   H(+) + bicarbonate <-> CO(2) + H2O  (intracellular)
   Genes: CHAB381_0012 or MetaCyc_GHCX_13_MONOMER

Subsystem: Nitrogen metabolism